Path2Models BMID000000141204: Histidine metabolism
Organism: Staphylococcus epidermidis (strain ATCC 35984 / RP62A)
19 reactions and 25 genes.
The model assigns no subsystems; reactions are grouped by the KEGG pathway of their KEGG reaction, so a group may be only a fragment of its pathway. Arrows are two-way because the pipeline did not curate directions.

1. 4-imidazolone-5-propanoate:oxygen oxidoreductase (MNXR47198_i), EC 1.14.13.-, 1.17.3.2
   H2O + dioxygen + 4-Imidazolone-5-propanoate <-> hydrogen peroxide + hydantoin-5-propionate  (intracellular)
   Genes: SERP0200

2. 1-(5-phospho-D-ribosyl)-ATP:diphosphate phospho-alpha-D-ribosyl-transferase (MNXR55088_i), EC 2.4.2.17
   ATP + 5-phosphoribosyl diphosphate <-> diphosphate(3-) + 1-(5-phospho-D-ribosyl)-ATP  (intracellular)
   Genes: SERP2306 or MetaCyc_GJJB_2385_MONOMER or MetaCyc_GJJB_2384_MONOMER

3. Phosphoribosyl-ATP pyrophosphohydrolase (MNXR4426_i), EC 3.6.1.31
   H(+) + diphosphate(3-) + 1-(5-phosphoribosyl)-5'-AMP <-> 1-(5-phospho-D-ribosyl)-ATP + H2O  (intracellular)
   Genes: SERP2300 or MetaCyc_GJJB_2378_MONOMER

4. D-erythro-1-(Imidazol-4-yl)glycerol 3-phosphate hydro-lyase (MNXR3090_i), EC 4.2.1.19
   3-(imidazol-4-yl)-2-oxopropyl phosphate(2-) + H2O <-> D-erythro-1-(imidazol-4-yl)glycerol 3-phosphate(2-)  (intracellular)
   Genes: SERP2304 or MetaCyc_GJJB_2382_MONOMER

5. R04558 (MNXR31741_i), EC 2.4.2.-, 4.1.3.-
   H(+) + D-erythro-1-(imidazol-4-yl)glycerol 3-phosphate(2-) + 5-amino-1-(5-phospho-D-ribosyl)imidazole-4-carboxamide(2-) + L-glutamate <-> 5-[(5-phospho-1-deoxy-D-ribulos-1-ylimino)methylamino]-1-(5-phospho-D-ribosyl)imidazole-4-carboxamide + L-glutamine zwitterion  (intracellular)
   Genes: SERP2301 or SERP2303 or MetaCyc_GJJB_2379_MONOMER or MetaCyc_GJJB_2381_MONOMER

6. N-(5'-Phospho-D-ribosylformimino)-5-amino-1- (5''-phospho-D-ribosyl)-4-imidazolecarboxamide ketol-isomerase (MNXR4439_i), EC 5.3.1.16
   1-(5-phospho-D-ribosyl)-5-[(5-phospho-D-ribosylamino)methylideneamino]imidazole-4-carboxamide(4-) <-> 5-[(5-phospho-1-deoxy-D-ribulos-1-ylimino)methylamino]-1-(5-phospho-D-ribosyl)imidazole-4-carboxamide  (intracellular)
   Genes: SERP2302 or MetaCyc_GJJB_2380_MONOMER

7. 1-(5-phospho-D-ribosyl)-AMP 1,6-hydrolase (MNXR4424_i), EC 3.5.4.19
   1-(5-phospho-D-ribosyl)-5-[(5-phospho-D-ribosylamino)methylideneamino]imidazole-4-carboxamide(4-) <-> 1-(5-phosphoribosyl)-5'-AMP + H2O  (intracellular)
   Genes: SERP2300 or MetaCyc_GJJB_2378_MONOMER

8. 4-imidazolone-5-propanoate amidohydrolase (MNXR55662_i), EC 3.5.2.7
   H(+) + H2O + 4-Imidazolone-5-propanoate <-> H(+) + N-formimidoyl-L-glutamate(1-)  (intracellular)

9. N-Formimino-L-glutamate formiminohydrolase (MNXR33152_i), EC 3.5.3.8
   H2O + N-formimidoyl-L-glutamate(1-) <-> formamide + L-glutamate  (intracellular)
   Genes: SERP1919 or MetaCyc_GJJB_1997_MONOMER

10. 5-Amino-2-oxopentanoate:2-oxoglutarate aminotransferase (MNXR31722_i), EC 2.6.1.9
   3-(imidazol-4-yl)-2-oxopropyl phosphate(2-) + L-glutamate <-> L-histidinol phosphate(1-) + 2-oxoglutarate  (intracellular)
   Genes: SERP0387 or MetaCyc_GJJB_407_MONOMER

11. R00270 (MNXR14553_i)
   H(+) + H2O + 4-oxoglutaramate <-> H(+) + NH4(+) + 2-oxoglutarate  (intracellular)

12. L-histidine ammonia-lyase (urocanate-forming) (MNXR2963_i), EC 4.3.1.3
   NH4(+) + trans-urocanate <-> L-histidine zwitterion  (intracellular)

13. L-histidinal:NAD+ oxidoreductase (MNXR59227_i), EC 1.1.1.23
   H2O + L-histidinal + NAD(+) <-> 2 H(+) + NADH(2-) + L-histidine zwitterion  (intracellular)
   Genes: SERP2305 or MetaCyc_GJJB_2383_MONOMER

14. Imidazole acetaldehyde:NAD+ oxidoreductase (MNXR3098_i), EC 1.2.1.3
   2 H(+) + NADH(2-) + imidazole-4-acetate <-> imidazole-4-acetaldehyde + H2O + NAD(+)  (intracellular)
   Genes: SERP1456 or SERP1729 or SERP2084 or MetaCyc_GJJB_1520_MONOMER or MetaCyc_GJJB_2161_MONOMER

15. L-Histidinol:NAD+ oxidoreductase (MNXR58251_i), EC 1.1.1.23
   H(+) + NADH(2-) + L-histidinal <-> L-histidinol(1+) + NAD(+)  (intracellular)
   Genes: SERP2305 or MetaCyc_GJJB_2383_MONOMER

16. L-Histidinol-phosphate phosphohydrolase (MNXR2969_i), EC 3.1.3.15
   L-histidinol(1+) + phosphate <-> L-histidinol phosphate(1-) + H2O  (intracellular)
   Genes: MetaCyc_GJJB_2382_MONOMER

17. 5-Formiminotetrahydrofolate:L-glutamate N-formiminotransferase (MNXR32839_i), EC 2.1.2.5, 4.3.1.4
   L-glutamate + 5-formimidoyltetrahydrofolate(2-) <-> N-formimidoyl-L-glutamate(1-) + (6S)-5,6,7,8-tetrahydrofolate  (intracellular)
   Genes: SERP1919

18. 4,5-Dihydro-4-oxo-5-imidazolepropanoate hydro-lyase (MNXR56038_i), EC 4.2.1.49
   H(+) + 4-Imidazolone-5-propanoate <-> H(+) + H2O + trans-urocanate  (intracellular)

19. R04282 (MNXR59621_i)
   H(+) + H2O + 4-Imidazolone-5-propanoate <-> H(+) + formyl-isoglutamine  (intracellular)

Genes: SERP0200, SERP1919, MetaCyc_GJJB_1997_MONOMER, SERP1456, SERP1729, SERP2084, MetaCyc_GJJB_1520_MONOMER, MetaCyc_GJJB_2161_MONOMER, SERP2306, MetaCyc_GJJB_2385_MONOMER, MetaCyc_GJJB_2384_MONOMER, SERP2305, MetaCyc_GJJB_2383_MONOMER, SERP0387, MetaCyc_GJJB_407_MONOMER, SERP2304, MetaCyc_GJJB_2382_MONOMER, SERP2302, MetaCyc_GJJB_2380_MONOMER, SERP2300, MetaCyc_GJJB_2378_MONOMER, SERP2301, SERP2303, MetaCyc_GJJB_2379_MONOMER, MetaCyc_GJJB_2381_MONOMER